One subsystem of AGORA2 Staphylococcus aureus M1142, a genome-scale metabolic model of Staphylococcus aureus M1142, version 2.01: 67 reactions and 30 genes.

1. 2,3-Cyclic UMP 3-nucleotidohydrolase, EC 3.1.4.16
   2,3-cyclic UMP(1-) + H2O -> 3-UMP(2-) + H+  (cytosol)
   Genes: WW9_RS15355 or WW9_RS06040

2. 2,3-Cyclic CMP 3-nucleotidohydrolase, EC 3.1.4.16
   2,3-Cyclic CMP + H2O -> 3-cmp + H+  (cytosol)
   Genes: WW9_RS06040 or WW9_RS15355

3. 2,3-Cyclic AMP 3-nucleotidohydrolase, EC 3.1.4.16
   2,3-Cyclic AMP + H2O -> 3-AMP(2-) + H+  (cytosol)
   Genes: WW9_RS06040 or WW9_RS15355

4. 2,3-Cyclic GMP 3-nucleotidohydrolase, EC 3.1.4.16
   2,3-Cyclic GMP + H2O -> 3-GMP + H+  (cytosol)
   Genes: WW9_RS15355 or WW9_RS06040

5. Adenylate Kinase, EC 2.7.4.3
   AMP + ATP <-> 2 ADP  (cytosol)
   Genes: 1169267.3.1652_17.peg

6. adenylate kinase (Inorganic triphosphate), EC 2.7.4.3
   AMP + triphosphate(5-) <-> ADP + Diphosphate  (cytosol)
   Genes: WW9_RS12295

7. Adentylate Kinase (GTP), EC 2.7.4.10, 2.7.4.4
   AMP + GTP <-> ADP + GDP  (cytosol)
   Genes: 1169267.3.1652_17.peg

8. Adenylate Cyclase, EC 4.6.1.1
   ATP -> 3,5-cyclic AMP(1-) + Diphosphate  (cytosol)
   Genes: WW9_RS05940 or WW9_RS05940

9. ADPribose Diphosphatase, EC 3.6.1.13
   ADPribose + H2O -> AMP + 2 H+ + alpha-D-Ribose 5-phosphate  (cytosol)
   Genes: WW9_RS08665

10. 3, 5-Bisphosphate Nucleotidase, EC 3.1.3.7, 3.1.3.97
   H2O + adenosine 3,5-bismonophosphate(4-) -> AMP + phosphate  (cytosol)

11. ATPcytidine 5-Phosphotransferase, EC 2.7.1.213, 2.7.1.48
   ATP + Cytidine -> ADP + CMP + H+  (cytosol)
   Genes: WW9_RS09210

12. cytidine kinase (GTP), EC 2.7.1.213, 2.7.1.48
   Cytidine + GTP -> CMP + GDP + H+  (cytosol)
   Genes: WW9_RS09210

13. Cytidylate Kinase (CMP), EC 2.7.4.14, 2.7.4.25
   ATP + CMP <-> ADP + CDP  (cytosol)
   Genes: WW9_RS08555

14. adenylate kinase (CTP)
   AMP + CTP <-> ADP + CDP  (cytosol)
   Genes: 1169267.3.1652_17.peg

15. Nucleoside-Diphosphate Kinase (ATP:CDP), EC 2.7.4.6
   ATP + CDP <-> ADP + CTP  (cytosol)
   Genes: WW9_RS08515

16. ribonucleoside-triphosphate reductase (CTP), EC 1.17.4.2
   CTP + Reduced thioredoxin -> dCTP + H2O + Oxidized thioredoxin  (cytosol)
   Genes: WW9_RS14205

17. adenylate kinase (dCTP)
   AMP + dCTP <-> ADP + dCDP  (cytosol)
   Genes: 1169267.3.1652_17.peg

18. Cytidylate Kinase (dCMP), EC 2.7.4.13, 2.7.4.14, 2.7.4.25
   ATP + dCMP <-> ADP + dCDP  (cytosol)
   Genes: WW9_RS08555

19. Nucleoside-Diphosphate Kinase (ATP:dCDP), EC 2.7.4.6
   ATP + dCDP <-> ADP + dCTP  (cytosol)
   Genes: WW9_RS08515

20. Ribonucleoside-Diphosphate Reductase (CDP), EC 1.17.4.1
   CDP + Reduced thioredoxin -> dCDP + H2O + Oxidized thioredoxin  (cytosol)
   Genes: WW9_RS05070 and WW9_RS05060 and WW9_RS05065

21. Deoxyuridine Kinase (ATP:Deoxyuridine), EC 2.7.1.145, 2.7.1.21
   ATP + Deoxyuridine -> ADP + dUMP + H+  (cytosol)
   Genes: WW9_RS11755

22. Thymidylate Synthase, EC 2.1.1.45
   dUMP + 5,10-Methylenetetrahydrofolate -> 7,8-Dihydrofolate + dTMP  (cytosol)
   Genes: 1169267.3.871_20.peg

23. DTMP Kinase, EC 2.7.4.12, 2.7.4.13, 2.7.4.9
   ATP + dTMP -> ADP + dTDP  (cytosol)
   Genes: WW9_RS16875

24. adenylate kinase (dTTP)
   AMP + dTTP <-> ADP + dTDP  (cytosol)
   Genes: 1169267.3.1652_17.peg

25. Nucleoside-Diphosphate Kinase (ATP:dTDP), EC 2.7.4.6
   ATP + dTDP <-> ADP + dTTP  (cytosol)
   Genes: WW9_RS08515

26. Deoxyuridine Phosphorylase, EC 2.4.2.1, 2.4.2.2, 2.4.2.3, 2.4.2.4
   Deoxyuridine + phosphate <-> 2-Deoxy-D-ribose 1-phosphate + uracil  (cytosol)
   Genes: (WW9_RS11850 or WW9_RS15310) or WW9_RS11840

27. Inosine hydrolase, EC 3.2.2.8
   H2O + Inosine -> Hypoxanthine + D-ribose  (cytosol)
   Genes: WW9_RS15830

28. Nucleoside-Diphosphate Kinase (ATP:GDP), EC 2.7.4.6
   ATP + GDP <-> ADP + GTP  (cytosol)
   Genes: WW9_RS08515

29. Nucleoside-Diphosphate Kinase (ATP:UDP), EC 2.7.4.6
   ATP + UDP <-> ADP + UTP  (cytosol)
   Genes: 1169267.3.912_16.peg

30. CTP Synthase (NH3), EC 6.3.4.2
   ATP + Ammonium + UTP -> ADP + CTP + 2 H+ + phosphate  (cytosol)
   Genes: WW9_RS11795

31. UTPcytidine 5-phosphotransferase, EC 2.7.1.48
   Cytidine + UTP -> CMP + H+ + UDP  (cytosol)
   Genes: WW9_RS09210

32. ribonucleoside-triphosphate reductase (UTP), EC 1.17.4.2
   Reduced thioredoxin + UTP -> dUTP + H2O + Oxidized thioredoxin  (cytosol)
   Genes: WW9_RS14205

33. adenylate kinase (dUTP)
   AMP + dUTP <-> ADP + dUDP  (cytosol)
   Genes: 1169267.3.1652_17.peg

34. Nucleoside-Diphosphate Kinase (ATP:dUDP), EC 2.7.4.6
   ATP + dUDP <-> ADP + dUTP  (cytosol)
   Genes: WW9_RS08515

35. Uridine triphosphate:AMP phosphotransferase, EC 2.7.4.10
   AMP + UTP <-> ADP + UDP  (cytosol)
   Genes: 1169267.3.1652_17.peg

36. 5-Nucleotidase (AMP), EC 3.1.3.5
   AMP + H2O -> Adenosine + phosphate  (cytosol)
   Genes: WW9_RS14805

37. Purine-Nucleoside Phosphorylase (Adenosine), EC 2.4.2.1
   Adenosine + phosphate <-> Adenine + alpha-D-Ribose 1-phosphate  (cytosol)
   Genes: WW9_RS11850 or WW9_RS15310

38. Purine-Nucleoside Phosphorylase (Xanthosine), EC 2.4.2.-, 2.4.2.1
   phosphate + xanthosine <-> alpha-D-Ribose 1-phosphate + Xanthine  (cytosol)
   Genes: WW9_RS15310 or WW9_RS11850

39. Ribonucleoside-Diphosphate Reductase (ADP), EC 1.17.4.1
   ADP + Reduced thioredoxin -> dADP + H2O + Oxidized thioredoxin  (cytosol)
   Genes: WW9_RS05070 and WW9_RS05060 and WW9_RS05065

40. adenylate kinase (dATP)
   AMP + dATP <-> ADP + dADP  (cytosol)
   Genes: 1169267.3.1652_17.peg

41. guanylate kinase (GMPdATP), EC 2.7.4.8
   dATP + GMP <-> dADP + GDP  (cytosol)
   Genes: WW9_RS07245

42. Nucleoside-Diphosphate Kinase (ATP:dADP), EC 2.7.4.6
   ATP + dADP <-> ADP + dATP  (cytosol)
   Genes: WW9_RS08515

43. ATP:AMP Phosphotransferase Ec:2.7.4.11
   ATP + dAMP(2-) <-> ADP + dADP  (cytosol)
   Genes: WW9_RS12295

44. Ribonucleoside-Diphosphate Reductase (GDP), EC 1.17.4.1
   GDP + Reduced thioredoxin -> dGDP + H2O + Oxidized thioredoxin  (cytosol)
   Genes: WW9_RS05065 and WW9_RS05060 and WW9_RS05070

45. adenylate kinase (dGTP)
   AMP + dGTP <-> ADP + dGDP  (cytosol)
   Genes: 1169267.3.1652_17.peg

46. Deoxyguanylate Kinase (dGMP:ATP), EC 2.7.4.12, 2.7.4.13, 2.7.4.8
   ATP + dGMP <-> ADP + dGDP  (cytosol)
   Genes: WW9_RS07245

47. Nucleoside-Diphosphate Kinase (ATP:dGDP), EC 2.7.4.6
   ATP + dGDP <-> ADP + dGTP  (cytosol)
   Genes: WW9_RS08515

48. Ribonucleoside-Diphosphate Reductase (UDP), EC 1.17.4.1
   Reduced thioredoxin + UDP -> dUDP + H2O + Oxidized thioredoxin  (cytosol)
   Genes: WW9_RS05060 and WW9_RS05070 and WW9_RS05065

49. ribonucleoside-triphosphate reductase (ATP), EC 1.17.4.2
   ATP + Reduced thioredoxin -> dATP + H2O + Oxidized thioredoxin  (cytosol)
   Genes: WW9_RS14205

50. ribonucleoside-triphosphate reductase (GTP), EC 1.17.4.2
   GTP + Reduced thioredoxin -> dGTP + H2O + Oxidized thioredoxin  (cytosol)
   Genes: WW9_RS14205

51. Thymidine Kinase (ATP:Thymidine), EC 2.7.1.145, 2.7.1.21
   ATP + Thymidine -> ADP + dTMP + H+  (cytosol)
   Genes: WW9_RS11755

52. uridylate kinase (UMP), EC 2.7.4.22
   ATP + UMP -> ADP + UDP  (cytosol)

53. Adenylosuccinate Synthase, EC 6.3.4.4
   L-aspartate + GTP + IMP -> N6-(1,2-Dicarboxyethyl)-AMP + GDP + 2 H+ + phosphate  (cytosol)
   Genes: 1169267.3.2149.peg

54. ITPcytidine 5-phosphotransferase, EC 2.7.4.14
   Cytidine + ITP(3-) -> CMP + H+ + IDP(3-)  (cytosol)
   Genes: WW9_RS08555

55. Nucleoside-Diphosphate Kinase (ATP:IDP), EC 2.7.4.6
   ATP + IDP(3-) <-> ADP + ITP(3-)  (cytosol)
   Genes: WW9_RS08515

56. Deoxyadenosine Kinase, EC 2.7.1.145, 2.7.1.74, 2.7.1.76
   ATP + 2-deoxyadenosine -> ADP + dAMP(2-) + H+  (cytosol)
   Genes: (WW9_RS04200 or WW9_RS04195) and (WW9_RS04200 or WW9_RS04195)

57. 5-Nucleotidase (dAMP), EC 3.1.3.5, 3.1.3.89
   dAMP(2-) + H2O -> 2-deoxyadenosine + phosphate  (cytosol)
   Genes: WW9_RS14805

58. Guanylate Kinase (GMP:ATP), EC 2.7.4.8
   ATP + GMP <-> ADP + GDP  (cytosol)
   Genes: WW9_RS07245

59. GMP Reductase, EC 1.7.1.7
   GMP + 2 H+ + NADPH -> IMP + NADP+ + Ammonium  (cytosol)
   Genes: 1169267.3.784.peg

60. IMP Dehydrogenase, EC 1.1.1.205
   H2O + IMP + NAD+ -> H+ + NADH + Xanthosine 5-phosphate  (cytosol)
   Genes: 1169267.3.2513_21.peg

61. GMP Synthase, EC 6.3.5.2
   ATP + L-glutamine + H2O + Xanthosine 5-phosphate -> AMP + L-glutamate + GMP + 2 H+ + Diphosphate  (cytosol)
   Genes: 1169267.3.2512_17.peg

62. 5-Nucleotidase (GMP), EC 3.1.3.5
   GMP + H2O -> Guanosine + phosphate  (cytosol)
   Genes: WW9_RS14805

63. Guanosine ribohydrolase, EC 3.2.2.1
   Guanosine + H2O -> Guanine + D-ribose  (cytosol)
   Genes: WW9_RS15830

64. 5-Nucleotidase (XMP), EC 3.1.3.5
   H2O + Xanthosine 5-phosphate -> phosphate + xanthosine  (cytosol)
   Genes: WW9_RS14805

65. Xanthosine hydrolase, EC 3.2.2.8
   H2O + xanthosine -> D-ribose + Xanthine  (cytosol)
   Genes: WW9_RS15830

66. 5-Nucleotidase (dGMP), EC 3.1.3.5, 3.1.3.89
   dGMP + H2O -> Deoxyguanosine + phosphate  (cytosol)
   Genes: WW9_RS14805

67. ATP:Deoxyguanosine 5-Phosphotransferase, EC 2.7.1.113
   ATP + Deoxyguanosine -> ADP + dGMP + H+  (cytosol)
   Genes: (WW9_RS04195 or WW9_RS04200) and (WW9_RS04200 or WW9_RS04195)

Genes: WW9_RS15355, WW9_RS06040, 1169267.3.1652_17.peg, WW9_RS12295, WW9_RS05940, WW9_RS08665, 1169267.3.2149.peg, WW9_RS11795, WW9_RS09210, WW9_RS08555, WW9_RS04200, WW9_RS04195, WW9_RS07245, WW9_RS16875, WW9_RS11755, WW9_RS11850, WW9_RS15310, WW9_RS11840, 1169267.3.784.peg, 1169267.3.2512_17.peg, WW9_RS15830, 1169267.3.2513_21.peg, WW9_RS08515, 1169267.3.912_16.peg, WW9_RS14805, WW9_RS05070, WW9_RS05060, WW9_RS05065, WW9_RS14205, 1169267.3.871_20.peg

Subsystem: Nucleotide interconversion